# Monobactam biosynthesis - Chlamydia trachomatis L2/434/Bu(i)
KEGG pathway ctli00261
Organism: Chlamydia trachomatis L2/434/Bu(i) (Prokaryotes > Bacteria > Chlamydiota > Chlamydia)
Projected from a reference pathway through KEGG orthologs, so not all of it need apply to this organism.
Only part of this genome's gene assignments is listed here.
Class: Metabolism > Biosynthesis of other secondary metabolites

Monobactams are beta-lactam antibiotics containing a monocyclic beta-lactam nucleus, which is structurally different from penicillin and cephalosporin core structures with another fused ring. This diagram shows biosynthesis of nocardicin A, a naturally occurring monobactam, via the pentapeptide formed by condensation of L-4-hydroxyphenylglycine (L-pHPG), L-arginine and L-serine. Other naturally occurring monobactams are also shown but the biosynthetic pathway is not yet fully characterized. Sulfazecin and other 3-aminomonobactamic acid derivatives are derived from serine or threonine, and tabtoxinine-beta-lactam is a phytotoxin. Aztreonam, a synthetic monobactam originally isolated as SQ 26,180 from Chromobacterium violaceum, is the first clinically used monobactam.

## Reactions
L-Aspartate => 4-Phospho-L-aspartate. ATP + L-Aspartate <=> ADP + 4-Phospho-L-aspartate (R00480, EC 2.7.2.4). Catalysed by aspartate kinase: CTLINITIAL_03220.
Pyruvate + L-Aspartate 4-semialdehyde => (2S,4S)-4-Hydroxy-2,3,4,5-tetrahydrodipicolinate. L-Aspartate 4-semialdehyde + Pyruvate <=> (2S,4S)-4-Hydroxy-2,3,4,5-tetrahydrodipicolinate + H2O (R10147, EC 4.3.3.7). Catalysed by 4-hydroxy-tetrahydrodipicolinate synthase: CTLINITIAL_03215.
(2S,4S)-4-Hydroxy-2,3,4,5-tetrahydrodipicolinate => 2,3,4,5-Tetrahydrodipicolinate. 2,3,4,5-Tetrahydrodipicolinate + NAD+ + H2O <=> (2S,4S)-4-Hydroxy-2,3,4,5-tetrahydrodipicolinate + NADH + H+ (R04198, EC 1.17.1.8). Catalysed by 4-hydroxy-tetrahydrodipicolinate reductase: CTLINITIAL_03230.
(2S,4S)-4-Hydroxy-2,3,4,5-tetrahydrodipicolinate => 2,3,4,5-Tetrahydrodipicolinate. 2,3,4,5-Tetrahydrodipicolinate + NADP+ + H2O <=> (2S,4S)-4-Hydroxy-2,3,4,5-tetrahydrodipicolinate + NADPH + H+ (R04199, EC 1.17.1.8). Catalysed by 4-hydroxy-tetrahydrodipicolinate reductase: CTLINITIAL_03230.

## Other genes on the map
CTLINITIAL_03225: aspartate-semialdehyde dehydrogenase [K00133; EC 1.2.1.11]
